Cardiolipin Biosynthesis CL(18:2(9Z,12Z)/18:1(9Z)/14:0/14:0) (PW300786)

Organism: Mus musculus
Category: Metabolic
Propagated by homology from PW219076

Reactions among these elements:
1. Dihydroxyacetone phosphate + NADH => Glycerol 3-phosphate + NAD; enzyme: Glycerol-3-phosphate dehydrogenase [NAD(+)], cytoplasmic (Gpd1)
2. Linoleoyl-CoA + Glycerol 3-phosphate => Coenzyme A + LysoPA(18:2(9Z,12Z)/0:0); enzyme: Glycerol-3-phosphate acyltransferase (Gpam), glycerol-3-phosphate acyltransferase
3. LysoPA(18:2(9Z,12Z)/0:0) + Oleoyl-CoA => PA(18:2(9Z,12Z)/18:1(9Z)) + Coenzyme A; enzyme: 1-Acyl-sn-glycerol-3-phosphate acyltransferase epsilon (Agpat5)
4. Cytidine triphosphate + PA(18:2(9Z,12Z)/18:1(9Z)) => Pyrophosphate + CDP-DG(18:2(9Z,12Z)/18:1(9Z)); enzyme: Phosphatidate cytidylyltransferase 2 (Cds2)
5. CDP-DG(18:2(9Z,12Z)/18:1(9Z)) + Glycerol 3-phosphate => PGP(18:2(9Z,12Z)/18:1(9Z)) + Cytidine monophosphate; enzyme: CDP-diacylglycerol--glycerol-3-phosphate 3-phosphatidyltransferase, mitochondrial (Pgs1)

Proteins:
Glycerol-3-phosphate dehydrogenase [NAD(+)], cytoplasmic (Gpd1, P13707); Glycerol-3-phosphate dehydrogenase [NAD(+)], cytoplasmic (Gpd1, Q5DTS5); 1-Acyl-sn-glycerol-3-phosphate acyltransferase epsilon (Agpat5, Q9D1E8); 1-acyl-sn-glycerol-3-phosphate acyltransferase epsilon (Agpat5, Q8CGN6); Phosphatidate cytidylyltransferase 2 (Cds2, Q99L43); Phosphatidate cytidylyltransferase 2 (Cds2, Q6NSU1); CDP-diacylglycerol--glycerol-3-phosphate 3-phosphatidyltransferase, mitochondrial (Pgs1, Q8BHF7); CDP-diacylglycerol--glycerol-3-phosphate 3-phosphatidyltransferase, mitochondrial (Pgs1, Q8R4R7); Phosphatidylglycerophosphatase and protein-tyrosine phosphatase 1 (Ptpmt1, Q66GT5); Phosphatidylglycerophosphatase and protein-tyrosine phosphatase 1 (Ptpmt1, Q9D622); Glycerol-3-phosphate acyltransferase; Cardiolipin synthase

Genes in the diagram:
Gpam, Crls1

Metabolites:
CDP-DG(14:0/14:0); CDP-DG(18:2(9Z,12Z)/18:1(9Z)); Coenzyme A; Cytidine monophosphate; Cytidine triphosphate; Dihydroxyacetone phosphate; Glycerol 3-phosphate; Hydrogen Ion; Linoleoyl-CoA; LysoPA(18:2(9Z,12Z)/0:0); NAD; NADH; Oleoyl-CoA; PA(18:2(9Z,12Z)/18:1(9Z)); PG(16:0/16:0); PGP(18:2(9Z,12Z)/18:1(9Z)); Phosphate; Pyrophosphate; Water

Description:
Cardiolipin (CL) is an important component of the inner mitochondrial membrane where it constitutes about 20% of the total lipid composition. It is essential for the optimal function of numerous enzymes that are involved in mitochondrial energy metabolism (Wikipedia). Cardiolipin biosynthesis occurs mainly in the mitochondria, but there also exists an alternative synthesis route for CDP-diacylglycerol that takes place in the endoplasmic reticulum. This second route may supplement this pathway. All membrane-localized enzymes are coloured dark green in the image. First, dihydroxyacetone phosphate (or glycerone phosphate) from glycolysis is used by the cytosolic enzyme glycerol-3-phosphate dehydrogenase [NAD(+)] to synthesize sn-glycerol 3-phosphate. Second, the mitochondrial outer membrane enzyme glycerol-3-phosphate acyltransferase esterifies an acyl-group to the sn-1 position of sn-glycerol 3-phosphate to form 1-acyl-sn-glycerol 3-phosphate (lysophosphatidic acid or LPA). Third, the enzyme 1-acyl-sn-glycerol-3-phosphate acyltransferase converts LPA into phosphatidic acid (PA or 1,2-diacyl-sn-glycerol 3-phosphate) by esterifying an acyl-group to the sn-2 position of the glycerol backbone. PA is then transferred to the inner mitochondrial membrane to continue cardiolipin synthesis. Fourth, magnesium-dependent phosphatidate cytidylyltransferase catalyzes the conversion of PA into CDP-diacylglycerol. Fifth, CDP-diacylglycerol--glycerol-3-phosphate 3-phosphatidyltransferase synthesizes phosphatidylglycerophosphate (PGP). Sixth, phosphatidylglycerophosphatase and protein-tyrosine phosphatase dephosphorylates PGP to form phosphatidylglycerol (PG). Last, cardiolipin synthase catalyzes the synthesis of cardiolipin by transferring a phosphatidyl group from a second CDP-diacylglycerol to PG. It requires a divalent metal cation cofactor.